Oxidative Phosphorylation in Homo sapiens
Subsystem of SW620_Zielinski_2017_core (PhysiCelldFBA/dfba_sbml_models), a genome-scale metabolic model of Homo sapiens. It holds 5 reactions and 56 genes.
The model file names no subsystems; reactions are grouped by the subsystem or pathway that their identifiers have in BiGG, VMH, KEGG or MetaCyc, so a group may be only a fragment of its pathway.

1. thioredoxin reductase (NADPH), EC 1.6.4.5, 1.8.1.9
   H+ + Nicotinamide adenine dinucleotide phosphate - reduced + Oxidized thioredoxin → Nicotinamide adenine dinucleotide phosphate + Reduced thioredoxin  (cytosol)
   Genes: TXNRD1 or TXNRD1 or TXNRD1 or TXNRD1

2. NADH2 u10m
   5 H+ [mitochondrion] + Nicotinamide adenine dinucleotide - reduced [mitochondrion] + Ubiquinone-10 [mitochondrion] → Nicotinamide adenine dinucleotide [mitochondrion] + Ubiquinol-10 [mitochondrion] + 4 H+ [t]
   Genes: (NDUFA12 and NDUFA13 and MT-ND1 and MT-ND2 and MT-ND3 and MT-ND4 and MT-ND4L and MT-ND5 and MT-ND6 and NDUFA1 and NDUFA10 and NDUFA11 and NDUFA2 and NDUFA3 and COXFA4 and NDUFA5 and NDUFA6 and NDUFA7 and NDUFA8 and NDUFA9 and NDUFAB1 and NDUFB1 and NDUFB10 and NDUFB2 and NDUFB3 and NDUFB4 and NDUFB5 and NDUFB6 and NDUFB7 and NDUFB8 and NDUFB9 and NDUFC1 and NDUFC2 and NDUFS1 and NDUFS2 and NDUFS3 and NDUFS4 and NDUFS5 and NDUFS6 and NDUFS7 and NDUFS8 and NDUFV1 and NDUFV2 and NDUFV3 and TUSC3) or (NDUFA12 and NDUFA13 and MT-ND1 and MT-ND2 and MT-ND3 and MT-ND4 and MT-ND4L and MT-ND5 and MT-ND6 and NDUFA1 and NDUFA10 and NDUFA11 and NDUFA2 and NDUFA3 and COXFA4 and NDUFA5 and NDUFA6 and NDUFA7 and NDUFA8 and NDUFA9 and NDUFAB1 and NDUFB1 and NDUFB10 and NDUFB2 and NDUFB3 and NDUFB4 and NDUFB5 and NDUFB6 and NDUFB7 and NDUFB8 and NDUFB9 and NDUFC1 and NDUFC2 and NDUFS1 and NDUFS2 and NDUFS3 and NDUFS4 and NDUFS5 and NDUFS6 and NDUFS7 and NDUFS8 and NDUFV1 and NDUFV2 and NDUFV3 and TUSC3) or (NDUFA12 and NDUFA13 and MT-ND1 and MT-ND2 and MT-ND3 and MT-ND4 and MT-ND4L and MT-ND5 and MT-ND6 and NDUFA1 and NDUFA10 and NDUFA11 and NDUFA2 and NDUFA3 and COXFA4 and NDUFA5 and NDUFA6 and NDUFA7 and NDUFA8 and NDUFA9 and NDUFAB1 and NDUFB1 and NDUFB10 and NDUFB2 and NDUFB3 and NDUFB4 and NDUFB5 and NDUFB6 and NDUFB7 and NDUFB8 and NDUFB9 and NDUFC1 and NDUFC2 and NDUFS1 and NDUFS2 and NDUFS3 and NDUFS4 and NDUFS5 and NDUFS6 and NDUFS7 and NDUFS8 and NDUFV1 and NDUFV2 and NDUFV3 and TUSC3) or (NDUFA12 and NDUFA13 and MT-ND1 and MT-ND2 and MT-ND3 and MT-ND4 and MT-ND4L and MT-ND5 and MT-ND6 and NDUFA1 and NDUFA10 and NDUFA11 and NDUFA2 and NDUFA3 and COXFA4 and NDUFA5 and NDUFA6 and NDUFA7 and NDUFA8 and NDUFA9 and NDUFAB1 and NDUFB1 and NDUFB10 and NDUFB2 and NDUFB3 and NDUFB4 and NDUFB5 and NDUFB6 and NDUFB7 and NDUFB8 and NDUFB9 and NDUFC1 and NDUFC2 and NDUFS1 and NDUFS2 and NDUFS3 and NDUFS4 and NDUFS5 and NDUFS6 and NDUFS7 and NDUFS8 and NDUFV1 and NDUFV2 and NDUFV3 and TUSC3) or (NDUFA12 and NDUFA13 and MT-ND1 and MT-ND2 and MT-ND3 and MT-ND4 and MT-ND4L and MT-ND5 and MT-ND6 and NDUFA1 and NDUFA10 and NDUFA11 and NDUFA2 and NDUFA3 and COXFA4 and NDUFA5 and NDUFA6 and NDUFA7 and NDUFA8 and NDUFA9 and NDUFAB1 and NDUFB1 and NDUFB10 and NDUFB2 and NDUFB3 and NDUFB4 and NDUFB5 and NDUFB6 and NDUFB7 and NDUFB8 and NDUFB9 and NDUFC1 and NDUFC2 and NDUFS1 and NDUFS2 and NDUFS3 and NDUFS4 and NDUFS5 and NDUFS6 and NDUFS7 and NDUFS8 and NDUFV1 and NDUFV2 and NDUFV3 and TUSC3) or (NDUFA12 and NDUFA13 and MT-ND1 and MT-ND2 and MT-ND3 and MT-ND4 and MT-ND4L and MT-ND5 and MT-ND6 and NDUFA1 and NDUFA10 and NDUFA11 and NDUFA2 and NDUFA3 and COXFA4 and NDUFA5 and NDUFA6 and NDUFA7 and NDUFA8 and NDUFA9 and NDUFAB1 and NDUFB1 and NDUFB10 and NDUFB2 and NDUFB3 and NDUFB4 and NDUFB5 and NDUFB6 and NDUFB7 and NDUFB8 and NDUFB9 and NDUFC1 and NDUFC2 and NDUFS1 and NDUFS2 and NDUFS3 and NDUFS4 and NDUFS5 and NDUFS6 and NDUFS7 and NDUFS8 and NDUFV1 and NDUFV2 and NDUFV3 and TUSC3) or (NDUFA12 and NDUFA13 and MT-ND1 and MT-ND2 and MT-ND3 and MT-ND4 and MT-ND4L and MT-ND5 and MT-ND6 and NDUFA1 and NDUFA10 and NDUFA11 and NDUFA2 and NDUFA3 and COXFA4 and NDUFA5 and NDUFA6 and NDUFA7 and NDUFA8 and NDUFA9 and NDUFAB1 and NDUFB1 and NDUFB10 and NDUFB2 and NDUFB3 and NDUFB4 and NDUFB5 and NDUFB6 and NDUFB7 and NDUFB8 and NDUFB9 and NDUFC1 and NDUFC2 and NDUFS1 and NDUFS2 and NDUFS3 and NDUFS4 and NDUFS5 and NDUFS6 and NDUFS7 and NDUFS8 and NDUFV1 and NDUFV2 and NDUFV3 and TUSC3) or (NDUFA12 and NDUFA13 and MT-ND1 and MT-ND2 and MT-ND3 and MT-ND4 and MT-ND4L and MT-ND5 and MT-ND6 and NDUFA1 and NDUFA10 and NDUFA11 and NDUFA2 and NDUFA3 and COXFA4 and NDUFA5 and NDUFA6 and NDUFA7 and NDUFA8 and NDUFA9 and NDUFAB1 and NDUFB1 and NDUFB10 and NDUFB2 and NDUFB3 and NDUFB4 and NDUFB5 and NDUFB6 and NDUFB7 and NDUFB8 and NDUFB9 and NDUFC1 and NDUFC2 and NDUFS1 and NDUFS2 and NDUFS3 and NDUFS4 and NDUFS5 and NDUFS6 and NDUFS7 and NDUFS8 and NDUFV1 and NDUFV2 and NDUFV3 and TUSC3)

3. ATP synthase (four protons for one ATP), EC 3.6.3.14
   ADP [mitochondrion] + Phosphate [mitochondrion] + 4 H+ [t] → ATP [mitochondrion] + 3 H+ [mitochondrion] + H2O [mitochondrion]

4. CYOR u10m
   2 Ferricytochrome c [mitochondrion] + 2 H+ [mitochondrion] + Ubiquinol-10 [mitochondrion] → 2 Ferrocytochrome C [mitochondrion] + Ubiquinone-10 [mitochondrion] + 4 H+ [t]
   Genes: (CYC1 and MT-CYB and UQCR10 and UQCRQ and UQCR11 and UQCRB and UQCRC1 and UQCRC2 and UQCRFS1 and UQCRH) or (CYC1 and MT-CYB and UQCR10 and UQCRQ and UQCR11 and UQCRB and UQCRC1 and UQCRC2 and UQCRFS1 and UQCRH)

5. Cytochromecoxidase,mitochondrialComplexIV, EC 1.9.3.1
   4 Ferrocytochrome C [mitochondrion] + 8 H+ [mitochondrion] + O2 [mitochondrion] → 4 Ferricytochrome c [mitochondrion] + 2 H2O [mitochondrion] + 4 H+ [t]
   Genes: (UQCRC1 and UQCRH and MT-CYB and UQCR11 and UQCR10 and UQCRC2 and CYC1 and UQCRFS1 and UQCRQ and UQCRB) or (UQCRC1 and UQCRH and UQCR10 and UQCR11 and MT-CYB and UQCRC2 and UQCRFS1 and CYC1 and UQCRQ and UQCRB)